Biosynthesis of cofactors - Egretta garzetta (little egret)
KEGG pathway egz01240
Organism: Egretta garzetta (little egret) (Eukaryotes > Animals > Birds > other Neoaves)
Derived from the reference map by orthology, which does not show that the pathway is active here.
Only part of this genome's gene assignments is listed here.
Class: Pathway map

Ubiquinone biosynthesis, eukaryotes, 4-hydroxybenzoate + polyprenyl-PP => ubiquinone (module M00128, complete in this genome)
Step 1: 4-Hydroxybenzoate + all-trans-Polyprenyl diphosphate => 4-Hydroxy-3-polyprenylbenzoate. all-trans-Polyprenyl diphosphate + 4-Hydroxybenzoate <=> 4-Hydroxy-3-polyprenylbenzoate + Diphosphate (R05000, EC 2.5.1.39). Catalysed by 4-hydroxybenzoate polyprenyltransferase: COQ2 (104127342).
Step 2: 4-Hydroxy-3-polyprenylbenzoate => 3,4-Dihydroxy-5-polyprenylbenzoate. 4-Hydroxy-3-polyprenylbenzoate + 2 Reduced [2Fe-2S] ferredoxin + Oxygen + 2 H+ <=> 3,4-Dihydroxy-5-polyprenylbenzoate + 2 Oxidized [2Fe-2S] ferredoxin + H2O (R08770, EC 1.14.15.45). Catalysed by 4-hydroxy-3-polyprenylbenzoate 5-hydroxylase / 2-methoxy-6-polyprenylphenol 4-hydroxylase: COQ6 (104133242).
Step 3: 3,4-Dihydroxy-5-polyprenylbenzoate => 3-Methoxy-4-hydroxy-5-polyprenylbenzoate. 3,4-Dihydroxy-5-polyprenylbenzoate + S-Adenosyl-L-methionine <=> 3-Methoxy-4-hydroxy-5-polyprenylbenzoate + S-Adenosyl-L-homocysteine (R08771, EC 2.1.1.114). Catalysed by polyprenyldihydroxybenzoate methyltransferase / 3-demethylubiquinol 3-O-methyltransferase: COQ3 (104135397).
Step 4: 3-Methoxy-4-hydroxy-5-polyprenylbenzoate => 2-Polyprenyl-6-methoxyphenol. 3-Methoxy-4-hydroxy-5-polyprenylbenzoate <=> 2-Polyprenyl-6-methoxyphenol + CO2 (R08772, EC 4.1.1.130). Catalysed by 4-hydroxy-3-methoxy-5-polyprenylbenzoate decarboxylase: COQ4 (104122268).
Step 5: 2-Polyprenyl-6-methoxyphenol => 2-Methoxy-6-all-trans-polyprenyl-1,4-benzoquinol. 2-Polyprenyl-6-methoxyphenol + 2 Reduced [2Fe-2S] ferredoxin + Oxygen + 2 H+ <=> 2-Methoxy-6-all-trans-polyprenyl-1,4-benzoquinol + 2 Oxidized [2Fe-2S] ferredoxin + H2O (R13426, EC 1.14.15.46). Catalysed by 4-hydroxy-3-polyprenylbenzoate 5-hydroxylase / 2-methoxy-6-polyprenylphenol 4-hydroxylase: COQ6.
Step 6: 2-Methoxy-6-all-trans-polyprenyl-1,4-benzoquinol => 5-Methoxy-2-methyl-3-(all-trans-polyprenyl)benzene-1,4-diol. S-Adenosyl-L-methionine + 2-Methoxy-6-all-trans-polyprenyl-1,4-benzoquinol <=> S-Adenosyl-L-homocysteine + 5-Methoxy-2-methyl-3-(all-trans-polyprenyl)benzene-1,4-diol (R09737, EC 2.1.1.201). Catalysed by 2-methoxy-6-polyprenyl-1,4-benzoquinol methylase: COQ5 (104129855).
Step 7: 5-Methoxy-2-methyl-3-(all-trans-polyprenyl)benzene-1,4-diol => 2-Polyprenyl-3-methyl-6-methoxy-1,4-benzoquinone. Reaction R13456.
Step 8: 2-Polyprenyl-3-methyl-6-methoxy-1,4-benzoquinone => 2-Polyprenyl-3-methyl-5-hydroxy-6-methoxy-1,4-benzoquinone. 2-Polyprenyl-3-methyl-6-methoxy-1,4-benzoquinone + NADH + Oxygen <=> 2-Polyprenyl-3-methyl-5-hydroxy-6-methoxy-1,4-benzoquinone + NAD+ + H2O (R13408, EC 1.14.13.253). Catalysed by 3-demethoxyubiquinone 3-hydroxylase (NADH): COQ7 (104135875).
Step 9: 2-Polyprenyl-3-methyl-5-hydroxy-6-methoxy-1,4-benzoquinone => Ubiquinone. 2-Polyprenyl-3-methyl-5-hydroxy-6-methoxy-1,4-benzoquinone + S-Adenosyl-L-methionine <=> Ubiquinone + S-Adenosyl-L-homocysteine (R08781, EC 2.1.1.64). Catalysed by polyprenyldihydroxybenzoate methyltransferase / 3-demethylubiquinol 3-O-methyltransferase: COQ3.

Ascorbate biosynthesis, animals, glucose-1P => ascorbate (module M00129, complete in this genome)
Step 1: D-Glucose 1-phosphate => UDP-glucose. UTP + D-Glucose 1-phosphate <=> Diphosphate + UDP-glucose (R00289, EC 2.7.7.9). Catalysed by UTP--glucose-1-phosphate uridylyltransferase: UGP2 (104129119).
Step 2: UDP-glucose => UDP-glucuronate. UDP-glucose + H2O + 2 NAD+ <=> UDP-glucuronate + 2 NADH + 2 H+ (R00286, EC 1.1.1.22). Catalysed by UDPglucose 6-dehydrogenase: UGDH (104128473).
Step 3: UDP-glucuronate => beta-D-Glucuronoside. UDP-glucuronate + ROH <=> UDP + beta-D-Glucuronoside (R01383, EC 2.4.1.17). Catalysed by glucuronosyltransferase: 104122539, 104122551, UGT2B17 (104135543).
Step 4: beta-D-Glucuronoside => D-Glucuronate. H2O + beta-D-Glucuronoside <=> D-Glucuronate + Alcohol (R01478, EC 3.2.1.31). Catalysed by beta-glucuronidase: GUSB (104131919).
Step 5: D-Glucuronate => L-Gulonate. L-Gulonate + NADP+ <=> D-Glucuronate + NADPH + H+ (R01481, EC 1.1.1.2). Catalysed by alcohol dehydrogenase (NADP+): AKR1A1 (104126259).
Step 6: L-Gulonate => L-Gulono-1,4-lactone. L-Gulono-1,4-lactone + H2O <=> L-Gulonate (R02933, EC 3.1.1.17). Catalysed by gluconolactonase: 104125075, 104125211.
Step 7: L-Gulono-1,4-lactone => Ascorbate. L-Gulono-1,4-lactone + Oxygen <=> L-xylo-Hexulonolactone + Hydrogen peroxide (R03184, EC 1.1.3.8). Catalysed by L-gulonolactone oxidase: 104132031. Then: Ascorbate <=> L-xylo-Hexulonolactone (R00647). Non-enzymatic. Alternatively: L-Gulono-1,4-lactone + Oxygen <=> Ascorbate + Hydrogen peroxide (R10053, EC 1.1.3.8). Catalysed by L-gulonolactone oxidase: 104132031.

Adenine ribonucleotide biosynthesis, IMP => ADP,ATP (module M00049, complete in this genome)
Step 1: IMP => N6-(1,2-Dicarboxyethyl)-AMP. GTP + IMP + L-Aspartate <=> GDP + Orthophosphate + N6-(1,2-Dicarboxyethyl)-AMP (R01135, EC 6.3.4.4). Catalysed by adenylosuccinate synthase: ADSS1 (104125655), ADSS2 (104131538).
Step 2: N6-(1,2-Dicarboxyethyl)-AMP => AMP. N6-(1,2-Dicarboxyethyl)-AMP <=> Fumarate + AMP (R01083, EC 4.3.2.2). Catalysed by adenylosuccinate lyase: ADSL (104134332).
Step 3: AMP => ADP. ATP + AMP <=> 2 ADP (R00127, EC 2.7.4.3). Catalysed by adenylate kinase: AK1 (104122349), AK4 (104123876), AK5 (104125519), AK7 (104127810), AK8 (104128287), AK2 (104134919); adenylate kinase: AK6 (104128346); adenylate/nucleoside-diphosphate kinase: AK9 (104131571). Alternatively: Nucleoside triphosphate + AMP <=> NDP + ADP (R00333, EC 2.7.4.10). Catalysed by nucleoside-triphosphate--adenylate kinase: AK3 (104135724).
Step 4: ADP => ATP. ATP + NDP <=> ADP + Nucleoside triphosphate (R00331, EC 2.7.4.6). Catalysed by nucleoside-diphosphate kinase: 104125423, NME2 (104125424), NME7 (104126042), 104127258, NME3 (104127398), NME6 (104130455); adenylate/nucleoside-diphosphate kinase: AK9.

Pyrimidine ribonucleotide biosynthesis, UMP => UDP/UTP,CDP/CTP (module M00052, complete in this genome)
Step 1: UMP <=> UDP. ATP + UMP <=> ADP + UDP (R00158, EC 2.7.4.14). Catalysed by UMP-CMP kinase: CMPK1 (104123503); UMP-CMP kinase 2, mitochondrial: CMPK2 (104127138).
Step 2: UDP <=> UTP. ATP + UDP <=> ADP + UTP (R00156, EC 2.7.4.6). Catalysed by nucleoside-diphosphate kinase: 104125423, NME2, NME7, 104127258, NME3, NME6; adenylate/nucleoside-diphosphate kinase: AK9.
Step 3: UTP => CTP. ATP + UTP + Ammonia <=> ADP + Orthophosphate + CTP (R00571, EC 6.3.4.2). Catalysed by CTP synthase: CTPS2 (104127299), CTPS1 (104132539). Alternatively: ATP + UTP + L-Glutamine + H2O <=> ADP + Orthophosphate + CTP + L-Glutamate (R00573, EC 6.3.4.2). Catalysed by CTP synthase: CTPS2, CTPS1.
Step 4: CTP <=> CDP. ATP + CDP <=> ADP + CTP (R00570, EC 2.7.4.6). Catalysed by nucleoside-diphosphate kinase: 104125423, NME2, NME7, 104127258, NME3, NME6; adenylate/nucleoside-diphosphate kinase: AK9.

C1-unit interconversion, eukaryotes (module M00141, complete in this genome)
Step 1: Tetrahydrofolate => 5,10-Methylenetetrahydrofolate. 5,10-Methylenetetrahydrofolate + Glycine + H2O <=> Tetrahydrofolate + L-Serine (R00945, EC 2.1.2.1). Catalysed by glycine hydroxymethyltransferase: SHMT1 (104135756).
Step 2: 5,10-Methylenetetrahydrofolate <=> 5,10-Methenyltetrahydrofolate. 5,10-Methylenetetrahydrofolate + NADP+ <=> 5,10-Methenyltetrahydrofolate + NADPH (R01220, EC 1.5.1.5). Catalysed by methylenetetrahydrofolate dehydrogenase (NADP+) / methenyltetrahydrofolate cyclohydrolase / formyltetrahydrofolate synthetase: MTHFD1 (104131673). Alternatively: 5,10-Methylenetetrahydrofolate + NAD+ <=> 5,10-Methenyltetrahydrofolate + NADH (R01218, EC 1.5.1.15). Catalysed by methylenetetrahydrofolate dehydrogenase(NAD+) / 5,10-methenyltetrahydrofolate cyclohydrolase: MTHFD2 (104130378), MTHFD2L (104131554).
Step 3: 5,10-Methenyltetrahydrofolate <=> 10-Formyltetrahydrofolate. 5,10-Methenyltetrahydrofolate + H2O <=> 10-Formyltetrahydrofolate + H+ (R01655, EC 3.5.4.9). Catalysed by methylenetetrahydrofolate dehydrogenase (NADP+) / methenyltetrahydrofolate cyclohydrolase / formyltetrahydrofolate synthetase: MTHFD1; methylenetetrahydrofolate dehydrogenase(NAD+) / 5,10-methenyltetrahydrofolate cyclohydrolase: MTHFD2, MTHFD2L.
Step 4: 10-Formyltetrahydrofolate => Tetrahydrofolate. Tetrahydrofolate + Formate + ATP <=> ADP + Orthophosphate + 10-Formyltetrahydrofolate (R00943, EC 6.3.4.3). Catalysed by methylenetetrahydrofolate dehydrogenase (NADP+) / methenyltetrahydrofolate cyclohydrolase / formyltetrahydrofolate synthetase: MTHFD1; monofunctional C1-tetrahydrofolate synthase, mitochondrial: MTHFD1L (104133557).

Molybdenum cofactor biosynthesis, GTP => molybdenum cofactor (module M00880, complete in this genome)
Step 1: GTP => (8S)-3',8-Cyclo-7,8-dihydroguanosine 5'-triphosphate. GTP + S-Adenosyl-L-methionine + Reduced acceptor <=> (8S)-3',8-Cyclo-7,8-dihydroguanosine 5'-triphosphate + 5'-Deoxyadenosine + L-Methionine + Acceptor (R09394, EC 4.1.99.22). Catalysed by GTP 3',8-cyclase / cyclic pyranopterin monophosphate synthase: MOCS1 (104128705).
Step 2: (8S)-3',8-Cyclo-7,8-dihydroguanosine 5'-triphosphate => Precursor Z. (8S)-3',8-Cyclo-7,8-dihydroguanosine 5'-triphosphate + H2O <=> Precursor Z + Diphosphate (R11372, EC 4.6.1.17). Catalysed by GTP 3',8-cyclase / cyclic pyranopterin monophosphate synthase: MOCS1.
Step 3: Precursor Z => Molybdopterin. Precursor Z + 2 Thiocarboxy-[sulfur-carrier protein] <=> Molybdopterin + 2 Sulfur-carrier protein (R09395, EC 2.8.1.12). Catalysed by molybdopterin synthase catalytic subunit: 104131612.
Step 4: Molybdopterin => Adenylated molybdopterin. ATP + Molybdopterin <=> Diphosphate + Adenylated molybdopterin (R09726, EC 2.7.7.75). Catalysed by gephyrin: GPHN (104122063).
Step 5: Adenylated molybdopterin => Molybdoenzyme molybdenum cofactor. Adenylated molybdopterin + Molybdate <=> Molybdoenzyme molybdenum cofactor + AMP + H2O (R09735, EC 2.10.1.1). Catalysed by gephyrin: GPHN.

Glutathione biosynthesis, glutamate => glutathione (module M00118, complete in this genome)
Step 1: L-Glutamate => gamma-L-Glutamyl-L-cysteine. ATP + L-Glutamate + L-Cysteine <=> ADP + Orthophosphate + gamma-L-Glutamyl-L-cysteine (R00894, EC 6.3.2.2). Catalysed by glutamate---cysteine ligase catalytic subunit: GCLC (104126227); glutamate---cysteine ligase regulatory subunit: GCLM (104134017).
Step 2: gamma-L-Glutamyl-L-cysteine => Glutathione. ATP + gamma-L-Glutamyl-L-cysteine + Glycine <=> ADP + Orthophosphate + Glutathione (R00497, EC 6.3.2.3). Catalysed by glutathione synthase: GSS (104124995).

Heme biosynthesis, plants and bacteria, glutamate => heme (module M00121, partly present)
Step 1: L-Glutamate => L-Glutamyl-tRNA(Glu). tRNA(Glu) + L-Glutamate + ATP <=> L-Glutamyl-tRNA(Glu) + Diphosphate + AMP (R05578, EC 6.1.1.17). Catalysed by glutamyl-tRNA synthetase: EARS2 (104134529); bifunctional glutamyl/prolyl-tRNA synthetase: EPRS1 (104133427).
Step 2: L-Glutamyl-tRNA(Glu) => (S)-4-Amino-5-oxopentanoate. Reaction R04109.
Step 3: (S)-4-Amino-5-oxopentanoate => 5-Aminolevulinate. Reaction R02272.
Step 4: 5-Aminolevulinate => Porphobilinogen. 2 5-Aminolevulinate <=> Porphobilinogen + 2 H2O (R00036, EC 4.2.1.24). Catalysed by porphobilinogen synthase: ALAD (104124001).
Step 5: Porphobilinogen => Hydroxymethylbilane. 4 Porphobilinogen + H2O <=> Hydroxymethylbilane + 4 Ammonia (R00084, EC 2.5.1.61). Catalysed by hydroxymethylbilane synthase: HMBS (104134513).
Step 6: Hydroxymethylbilane => Uroporphyrinogen III. Hydroxymethylbilane <=> Uroporphyrinogen III + H2O (R03165, EC 4.2.1.75). Catalysed by uroporphyrinogen-III synthase: UROS (104128309).
Step 7: Uroporphyrinogen III => Coproporphyrinogen III. Uroporphyrinogen III <=> Coproporphyrinogen III + 4 CO2 (R03197, EC 4.1.1.37). Catalysed by uroporphyrinogen decarboxylase: UROD (104126286).
Step 8: Coproporphyrinogen III => Protoporphyrinogen IX. Coproporphyrinogen III + Oxygen <=> Protoporphyrinogen IX + 2 CO2 + 2 H2O (R03220, EC 1.3.3.3). Catalysed by coproporphyrinogen III oxidase: CPOX (104126035).
Step 9: Protoporphyrinogen IX => Protoporphyrin. Reaction R03222 or R09489 or R12605.
Step 10: Protoporphyrin => Heme. Protoporphyrin + Fe2+ <=> Heme + 2 H+ (R00310, EC 4.98.1.1). Catalysed by protoporphyrin/coproporphyrin ferrochelatase: FECH (104125003).

NAD biosynthesis, tryptophan => quinolinate => NAD (module M00912, partly present)
Step 1: L-Tryptophan => L-Formylkynurenine. L-Tryptophan + Oxygen <=> L-Formylkynurenine (R00678, EC 1.13.11.11, 1.13.11.52). Catalysed by tryptophan 2,3-dioxygenase: TDO2 (104124165); indoleamine 2,3-dioxygenase: IDO2 (104135315).
Step 2: L-Formylkynurenine => L-Kynurenine. Reaction R01959.
Step 3: L-Kynurenine => 3-Hydroxy-L-kynurenine. L-Kynurenine + Oxygen + NADPH + H+ <=> 3-Hydroxy-L-kynurenine + NADP+ + H2O (R01960, EC 1.14.13.9). Catalysed by kynurenine 3-monooxygenase: KMO (104132412).
Step 4: 3-Hydroxy-L-kynurenine => 3-Hydroxyanthranilate. 3-Hydroxy-L-kynurenine + H2O <=> 3-Hydroxyanthranilate + L-Alanine (R02668, EC 3.7.1.3). Catalysed by kynureninase: KYNU (104129542).
Step 5: 3-Hydroxyanthranilate => 2-Amino-3-carboxymuconate semialdehyde. 3-Hydroxyanthranilate + Oxygen <=> 2-Amino-3-carboxymuconate semialdehyde (R02665, EC 1.13.11.6). Catalysed by 3-hydroxyanthranilate 3,4-dioxygenase: HAAO (104128748).
Step 6: 2-Amino-3-carboxymuconate semialdehyde => Quinolinate. Quinolinate + H2O <=> 2-Amino-3-carboxymuconate semialdehyde (R04293). Non-enzymatic.
Step 7: Quinolinate => Nicotinate D-ribonucleotide. Reaction R03348.
Step 8: Nicotinate D-ribonucleotide => Deamino-NAD+. ATP + Nicotinate D-ribonucleotide <=> Diphosphate + Deamino-NAD+ (R03005, EC 2.7.7.1, 2.7.7.18). Catalysed by nicotinamide mononucleotide adenylyltransferase: NMNAT2 (104129719), NMNAT1 (104133068), NMNAT3 (104135478).
Step 9: Deamino-NAD+ => NAD+. ATP + Deamino-NAD+ + L-Glutamine + H2O <=> AMP + Diphosphate + NAD+ + L-Glutamate (R00257, EC 6.3.5.1). Catalysed by NAD+ synthase (glutamine-hydrolysing): NADSYN1 (104124712).

Lipoic acid biosynthesis, plants and bacteria, octanoyl-ACP => dihydrolipoyl-E2/H (module M00881, partly present)
Step 1: Octanoyl-[acp] => [Lipoyl-carrier protein E2]-N6-octanoyl-L-lysine. Octanoyl-[acp] + Lipoyl-carrier protein E2 <=> [Lipoyl-carrier protein E2]-N6-octanoyl-L-lysine + Acyl-carrier protein (R12427, EC 2.3.1.181). Catalysed by lipoyltransferase 1: LIPT1 (104126384).
Step 2: [Lipoyl-carrier protein E2]-N6-octanoyl-L-lysine => Enzyme N6-(dihydrolipoyl)lysine. [Lipoyl-carrier protein E2]-N6-octanoyl-L-lysine + [Fe-S] cluster scaffold protein carrying a [4Fe-4S]2+ cluster + 2 S-Adenosyl-L-methionine + 2 Reduced [2Fe-2S] ferredoxin + 8 H+ <=> Enzyme N6-(dihydrolipoyl)lysine + [Fe-S] cluster scaffold protein + 2 Hydrogen sulfide + 4 Fe2+ + 2 L-Methionine + 2 5'-Deoxyadenosine + 2 Oxidized [2Fe-2S] ferredoxin (R12423, EC 2.8.1.8). Catalysed by lipoyl synthase: LIAS (104128494).
Step 3: From the substrate of step 1: Octanoyl-[acp] => [Glycine cleavage system H]-N6-octanoyl-L-lysine. Reaction R12428.
Step 4: [Glycine cleavage system H]-N6-octanoyl-L-lysine => Dihydrolipoylprotein. [Glycine cleavage system H]-N6-octanoyl-L-lysine + [Fe-S] cluster scaffold protein carrying a [4Fe-4S]2+ cluster + 2 S-Adenosyl-L-methionine + 2 Reduced [2Fe-2S] ferredoxin + 8 H+ <=> Dihydrolipoylprotein + [Fe-S] cluster scaffold protein + 2 Hydrogen sulfide + 4 Fe2+ + 2 L-Methionine + 2 5'-Deoxyadenosine + 2 Oxidized [2Fe-2S] ferredoxin (R12424, EC 2.8.1.8). Catalysed by lipoyl synthase: LIAS.

Further reactions
- Malonyl-[acp] methyl ester => 3-Ketoglutaryl-[acp] methyl ester. Malonyl-[acp] methyl ester + Malonyl-[acyl-carrier protein] <=> 3-Ketoglutaryl-[acp] methyl ester + CO2 + Acyl-carrier protein (R10115, EC 2.3.1.179). Catalysed by 3-oxoacyl-[acyl-carrier-protein] synthase II: OXSM (104122949).
- Glutaryl-[acp] methyl ester => 3-Ketopimeloyl-[acp] methyl ester. Glutaryl-[acp] methyl ester + Malonyl-[acyl-carrier protein] <=> 3-Ketopimeloyl-[acp] methyl ester + CO2 + Acyl-carrier protein (R10119, EC 2.3.1.179). Catalysed by 3-oxoacyl-[acyl-carrier-protein] synthase II: OXSM.
- Riboflavin => FMN. ATP + Riboflavin <=> ADP + FMN (R00549, EC 2.7.1.26). Catalysed by riboflavin kinase: 104123227, RFK (104123827).
- FMN => FAD. ATP + FMN <=> Diphosphate + FAD (R00161, EC 2.7.7.2). Catalysed by FAD synthetase: FLAD1 (104127243).
- 5-Methoxy-2-methyl-3-(all-trans-polyprenyl)benzene-1,4-diol => 3-Demethylubiquinol. 5-Methoxy-2-methyl-3-(all-trans-polyprenyl)benzene-1,4-diol + Reduced acceptor + Oxygen <=> 3-Demethylubiquinol + Acceptor + H2O (R12067, EC 1.14.99.60). Catalysed by 3-demethoxyubiquinol 3-hydroxylase: COQ7.
- Cob(II)yrinate a,c diamide => Adenosyl cobyrinate a,c diamide. 2 ATP + 2 Cob(II)yrinate a,c diamide + [Reduced NADPH---hemoprotein reductase] <=> 2 Triphosphate + 2 Adenosyl cobyrinate a,c diamide + [Oxidized NADPH---hemoprotein reductase] (R12184, EC 2.5.1.17). Catalysed by cob(I)alamin adenosyltransferase: MMAB (104123821).
- Coproporphyrin III => Fe-coproporphyrin III. Fe-coproporphyrin III + 2 H+ <=> Coproporphyrin III + Fe2+ (R11329, EC 4.99.1.9). Catalysed by protoporphyrin/coproporphyrin ferrochelatase: FECH.
- D-Fructose 6-phosphate => D-Mannose 6-phosphate. D-Mannose 6-phosphate <=> D-Fructose 6-phosphate (R00772, EC 5.3.1.8). Catalysed by mannose-6-phosphate isomerase: MPI (104130842).
- D-Mannose 6-phosphate <=> D-Mannose 1-phosphate (R01818, EC 5.4.2.8). Catalysed by phosphomannomutase: PMM2 (104127645), PMM1 (104134253).
- D-Mannose 1-phosphate => GDP-mannose. GTP + D-Mannose 1-phosphate <=> Diphosphate + GDP-mannose (R00885, EC 2.7.7.13). Catalysed by mannose-1-phosphate guanylyltransferase: GMPPB (104132578).
- Glycine => 5-Aminolevulinate. Succinyl-CoA + Glycine <=> 5-Aminolevulinate + CoA + CO2 (R00830, EC 2.3.1.37). Catalysed by 5-aminolevulinate synthase: ALAS1 (104126675).
- Dihydropteroate => Dihydrofolate. ATP + Dihydropteroate + L-Glutamate <=> ADP + Orthophosphate + Dihydrofolate (R02237, EC 6.3.2.17). Catalysed by folylpolyglutamate synthase: FPGS (104122327).
- Dihydrofolate <=> Tetrahydrofolate. Tetrahydrofolate + NAD+ <=> Dihydrofolate + NADH + H+ (R00936, EC 1.5.1.3). Catalysed by dihydrofolate reductase: DHFR (104128377).
- Dihydrofolate <=> Tetrahydrofolate. Tetrahydrofolate + NADP+ <=> Dihydrofolate + NADPH + H+ (R00939, EC 1.5.1.3). Catalysed by dihydrofolate reductase: DHFR.
- 2-Oxo-3-hydroxy-4-phosphobutanoate <=> O-Phospho-4-hydroxy-L-threonine. O-Phospho-4-hydroxy-L-threonine + 2-Oxoglutarate <=> 2-Oxo-3-hydroxy-4-phosphobutanoate + L-Glutamate (R05085, EC 2.6.1.52). Catalysed by phosphoserine aminotransferase: PSAT1 (104124718).
- Pyridoxine phosphate => Pyridoxal phosphate. Pyridoxine phosphate + Oxygen <=> Hydrogen peroxide + Pyridoxal phosphate (R00278, EC 1.4.3.5). Catalysed by pyridoxamine 5'-phosphate oxidase: PNPO (104124448).
- (R)-4'-Phosphopantothenoyl-L-cysteine => Pantetheine 4'-phosphate. (R)-4'-Phosphopantothenoyl-L-cysteine <=> Pantetheine 4'-phosphate + CO2 (R03269, EC 4.1.1.36). Catalysed by phosphopantothenoylcysteine decarboxylase: PPCDC (104130844).
- Pantetheine 4'-phosphate => Dephospho-CoA. ATP + Pantetheine 4'-phosphate <=> Diphosphate + Dephospho-CoA (R03035, EC 2.7.7.3). Catalysed by phosphopantetheine adenylyltransferase / dephospho-CoA kinase: COASY (104135071).
- Thiamin monophosphate => Thiamine. Thiamin monophosphate + H2O <=> Thiamine + Orthophosphate (R02135, EC 3.1.3.1). Catalysed by alkaline phosphatase: 104122217, 104122276, ALPL (104133197).
- Thiamine => Thiamin diphosphate. ATP + Thiamine <=> AMP + Thiamin diphosphate (R00619, EC 2.7.6.2). Catalysed by thiamine pyrophosphokinase: TPK1 (104131587).
- (S)-Dihydroorotate => Orotate. (S)-Dihydroorotate + Quinone <=> Orotate + Hydroquinone (R01868, EC 1.3.5.2). Catalysed by dihydroorotate dehydrogenase: DHODH (104126447).
- Orotate + 5-Phospho-alpha-D-ribose 1-diphosphate => Orotidine 5'-phosphate. Orotidine 5'-phosphate + Diphosphate <=> Orotate + 5-Phospho-alpha-D-ribose 1-diphosphate (R01870, EC 2.4.2.10). Catalysed by uridine monophosphate synthetase: UMPS (104128103).
- Orotidine 5'-phosphate => UMP. Orotidine 5'-phosphate <=> UMP + CO2 (R00965, EC 4.1.1.23). Catalysed by uridine monophosphate synthetase: UMPS.
- L-Valine <=> 3-Methyl-2-oxobutanoic acid. L-Valine + 2-Oxoglutarate <=> 3-Methyl-2-oxobutanoic acid + L-Glutamate (R01214, EC 2.6.1.42). Catalysed by branched-chain amino acid aminotransferase: BCAT1 (104135088).
- Pantothenate => D-4'-Phosphopantothenate. ATP + Pantothenate <=> ADP + D-4'-Phosphopantothenate (R03018, EC 2.7.1.33). Catalysed by type II pantothenate kinase: 104125970, PANK3 (104128756), PANK1 (104129159).
- Dephospho-CoA => CoA. ATP + Dephospho-CoA <=> ADP + CoA (R00130, EC 2.7.1.24). Catalysed by phosphopantetheine adenylyltransferase / dephospho-CoA kinase: COASY.
- 3-Aminopropanal => beta-Alanine. 3-Aminopropanal + NAD+ + H2O <=> beta-Alanine + NADH + H+ (R00904, EC 1.2.1.3). Catalysed by aldehyde dehydrogenase (NAD+): ALDH3A2 (104121895), ALDH2 (104123781).
- Dihydrolipoylprotein => Enzyme N6-(dihydrolipoyl)lysine. Dihydrolipoylprotein + Lipoyl-carrier protein E2 <=> Glycine cleavage system H + Enzyme N6-(dihydrolipoyl)lysine (R12432, EC 2.3.1.204). Catalysed by lipoyltransferase 1: LIPT1.
- 7,8-Dihydroneopterin 3'-triphosphate => 7,8-Dihydroneopterin. 7,8-Dihydroneopterin 3'-triphosphate + 3 H2O <=> 7,8-Dihydroneopterin + 3 Orthophosphate (R04620, EC 3.1.3.1). Catalysed by alkaline phosphatase: 104122217, 104122276, ALPL.
- Vitamin K1 epoxide => Phylloquinone. Phylloquinone + Oxidized dithiothreitol + H2O <=> Vitamin K1 epoxide + Dithiothreitol (R03511, EC 1.17.4.4). Catalysed by vitamin-K-epoxide reductase (warfarin-sensitive): VKORC1L1 (104131820).
- Heme => Heme O. Heme + H2O + trans,trans-Farnesyl diphosphate <=> Heme O + Diphosphate (R07411, EC 2.5.1.141). Catalysed by heme o synthase: 104125291.
- Heme O => Heme A. Heme O + H2O + 2 Acceptor <=> Heme A + 2 Reduced acceptor (R07412, EC 1.17.99.9). Catalysed by heme a synthase: COX15 (104129075).
- GTP => 7,8-Dihydroneopterin 3'-triphosphate. GTP + H2O <=> 7,8-Dihydroneopterin 3'-triphosphate + Formate (R00424, EC 3.5.4.16). Catalysed by GTP cyclohydrolase IA: GCH1 (104122994).
- 7,8-Dihydroneopterin 3'-triphosphate => 6-Pyruvoyltetrahydropterin. 7,8-Dihydroneopterin 3'-triphosphate <=> 6-Pyruvoyltetrahydropterin + Triphosphate (R04286, EC 4.2.3.12). Catalysed by 6-pyruvoyltetrahydropterin/6-carboxytetrahydropterin synthase: PTS (104125934).
- 6-Pyruvoyltetrahydropterin => Tetrahydrobiopterin. Tetrahydrobiopterin + 2 NADP+ <=> 6-Pyruvoyltetrahydropterin + 2 NADPH + 2 H+ (R08208, EC 1.1.1.153). Catalysed by sepiapterin reductase: SPR (104126453).
- 2,3-Epoxymenaquinone => Menaquinone. 2,3-Epoxymenaquinone + Dithiothreitol <=> Menaquinone + Oxidized dithiothreitol + H2O (R09992, EC 1.17.4.4). Catalysed by vitamin-K-epoxide reductase (warfarin-sensitive): VKORC1L1.
- NAD+ => NADP+. ATP + NAD+ <=> ADP + NADP+ (R00104, EC 2.7.1.23). Catalysed by NAD+ kinase: NADK2 (104133852), NADK (104134564).
- Dihydrofolate <=> Folate. Dihydrofolate + NAD+ <=> Folate + NADH + H+ (R02235, EC 1.5.1.3). Catalysed by dihydrofolate reductase: DHFR.
- Folate => Tetrahydrofolate. Tetrahydrofolate + 2 NAD+ <=> Folate + 2 NADH + 2 H+ (R00937, EC 1.5.1.3). Catalysed by dihydrofolate reductase: DHFR.
- Tetrahydrofolate <=> THF-L-glutamate. ATP + Tetrahydrofolate + L-Glutamate <=> ADP + Orthophosphate + THF-L-glutamate (R00942, EC 6.3.2.17). Catalysed by folylpolyglutamate synthase: FPGS.
- Folate => Tetrahydrofolate. Tetrahydrofolate + 2 NADP+ <=> Folate + 2 NADPH + 2 H+ (R00940, EC 1.5.1.3). Catalysed by dihydrofolate reductase: DHFR.
- Dihydrofolate <=> Folate. Dihydrofolate + NADP+ <=> Folate + NADPH + H+ (R02236, EC 1.5.1.3). Catalysed by dihydrofolate reductase: DHFR.
- Enzyme N6-(dihydrolipoyl)lysine <=> Enzyme N6-(lipoyl)lysine. Enzyme N6-(dihydrolipoyl)lysine + NAD+ <=> Enzyme N6-(lipoyl)lysine + NADH + H+ (R07618, EC 1.8.1.4). Catalysed by dihydrolipoyl dehydrogenase: DLD (104123791).
- beta-Carotene => Retinal. beta-Carotene + Oxygen <=> 2 Retinal (R00032, EC 1.13.11.63). Catalysed by beta-carotene 15,15'-dioxygenase: BCO1 (104133740).
- Pyridoxal <=> Pyridoxal phosphate. Pyridoxal phosphate + H2O <=> Pyridoxal + Orthophosphate (R00173, EC 3.1.3.74). Catalysed by pyridoxal phosphate phosphatase PHOSPHO2: PHOSPHO2 (104128044).
- Pyridoxal <=> Pyridoxal phosphate. ATP + Pyridoxal <=> ADP + Pyridoxal phosphate (R00174, EC 2.7.1.35). Catalysed by pyridoxine kinase: PDXK (104128268).
- L-Methionine => S-Adenosyl-L-methionine. Orthophosphate + Diphosphate + S-Adenosyl-L-methionine <=> ATP + L-Methionine + H2O (R00177, EC 2.5.1.6). Catalysed by S-adenosylmethionine synthetase: MAT2A (104124485), MAT1A (104129086), MAT2B (104133610).
- Nicotinate => Nicotinate D-ribonucleotide. Nicotinate D-ribonucleotide + Diphosphate + ADP + Orthophosphate <=> Nicotinate + 5-Phospho-alpha-D-ribose 1-diphosphate + ATP + H2O + H+ (R01724, EC 6.3.4.21). Catalysed by nicotinate phosphoribosyltransferase: 104126036, NAPRT (104128857).
- Cob(I)alamin => Cobamide coenzyme. ATP + Cob(I)alamin <=> Triphosphate + Cobamide coenzyme (R01492, EC 2.5.1.17). Catalysed by cob(I)alamin adenosyltransferase: MMAB.
- Pyridoxine <=> Pyridoxine phosphate. ATP + Pyridoxine <=> ADP + Pyridoxine phosphate (R01909, EC 2.7.1.35). Catalysed by pyridoxine kinase: PDXK.
- Pyridoxine <=> Pyridoxine phosphate. Pyridoxine + Orthophosphate <=> Pyridoxine phosphate + H2O (R01911, EC 3.1.3.74). Catalysed by pyridoxal phosphate phosphatase PHOSPHO2: PHOSPHO2.
- Retinol <=> Retinal. Retinol + NAD+ <=> Retinal + NADH + H+ (R02124, EC 1.1.1.105). Catalysed by all-trans-retinol dehydrogenase (NAD+): SDR16C5 (104127571), 104127582.
- 3-(4-Hydroxyphenyl)pyruvate => Homogentisate. 3-(4-Hydroxyphenyl)pyruvate + Oxygen <=> Homogentisate + CO2 (R02521, EC 1.13.11.27). Catalysed by 4-hydroxyphenylpyruvate dioxygenase: HPD (104122722).
- L-Cysteine => [Enzyme]-S-sulfanylcysteine. [Enzyme]-cysteine + L-Cysteine <=> [Enzyme]-S-sulfanylcysteine + L-Alanine (R07460, EC 2.8.1.7). Catalysed by cysteine desulfurase: NFS1 (104125407).
- Retinol <=> Retinal. Retinol + NADP+ <=> Retinal + NADPH + H+ (R08379, EC 1.1.1.300). Catalysed by short-chain dehydrogenase/reductase 3: DHRS3 (104133092); retinol dehydrogenase 12: 104122065.
- 7,8-Dihydrobiopterin => Tetrahydrobiopterin. Tetrahydrobiopterin + NADP+ <=> 7,8-Dihydrobiopterin + NADPH + H+ (R11765, EC 1.5.1.3). Catalysed by dihydrofolate reductase: DHFR.
- THF-polyglutamate <=> THF-polyglutamate. ATP + THF-polyglutamate(n) + L-Glutamate <=> ADP + Orthophosphate + THF-polyglutamate(n+1) (R04241, EC 6.3.2.17). Catalysed by folylpolyglutamate synthase: FPGS.
- THF-polyglutamate => Tetrahydrofolate. THF-polyglutamate + (n-1) H2O <=> Tetrahydrofolate + (n-1) L-Glutamate (R04242, EC 3.4.19.9). Catalysed by gamma-glutamyl hydrolase: GGH (104122047).

Modules complete in this genome
- Ubiquinone biosynthesis, eukaryotes, 4-hydroxybenzoate + polyprenyl-PP => ubiquinone (M00128)
- Ascorbate biosynthesis, animals, glucose-1P => ascorbate (M00129)
- Adenine ribonucleotide biosynthesis, IMP => ADP,ATP (M00049)
- Pyrimidine ribonucleotide biosynthesis, UMP => UDP/UTP,CDP/CTP (M00052)
- C1-unit interconversion, eukaryotes (M00141)
- Glutathione biosynthesis, glutamate => glutathione (M00118)
- Tetrahydrobiopterin biosynthesis, GTP => BH4 (M00842)
- Molybdenum cofactor biosynthesis, GTP => molybdenum cofactor (M00880)
